One subsystem of AGORA2 Clostridium clostridioforme 90A3, a genome-scale metabolic model of Clostridium clostridioforme 90A3, version 2.01: 487 reactions and 309 genes (part 1 of 4).

1. Glucuronate transport in via proton symport (in),1-hydroxy S-ibuprofen-glucuronide
   1-hydroxy S-ibuprofen-glucuronide [extracellular space] + H+ [extracellular space] => 1-hydroxy S-ibuprofen-glucuronide [cytosol] + H+ [cytosol]

2. beta-glucuronidase reaction product export,1-hydroxy S-ibuprofen
   1-hydroxy S-ibuprofen [cytosol] => 1-hydroxy S-ibuprofen [extracellular space]

3. Glucuronate transport in via proton symport 1-OH-midazolam-glucuronide
   1-OH-midazolam-glucuronide [extracellular space] + H+ [extracellular space] => 1-OH-midazolam-glucuronide [cytosol] + H+ [cytosol]

4. beta-glucuronidase reaction product export 1-OH-midazolam
   1-OH-midazolam [cytosol] => 1-OH-midazolam [extracellular space]

5. Glucuronate transport in via proton symport 2-hydroxy-atorvastatin-acyl-glucuronide
   2-hydroxy-atorvastatin-acyl-glucuronide [extracellular space] + H+ [extracellular space] => 2-hydroxy-atorvastatin-acyl-glucuronide [cytosol] + H+ [cytosol]

6. beta-glucuronidase reaction product export 2-hydroxy-atorvastatin-acid / ortho-hydroxy-atorvastatin acid
   2-hydroxy-atorvastatin-acid / ortho-hydroxy-atorvastatin acid [cytosol] => 2-hydroxy-atorvastatin-acid / ortho-hydroxy-atorvastatin acid [extracellular space]

7. Glucuronate transport in via proton symport 2-hydroxy-atorvastatin-lactone-glucuronide
   2-hydroxy-atorvastatin-lactone-glucuronide [extracellular space] + H+ [extracellular space] => 2-hydroxy-atorvastatin-lactone-glucuronide [cytosol] + H+ [cytosol]

8. beta-glucuronidase reaction product export 2-hydroxy-atorvastatin-lactone / ortho-hydroxy-atorvastatin lactone
   2-hydroxy-atorvastatin-lactone / ortho-hydroxy-atorvastatin lactone [cytosol] => 2-hydroxy-atorvastatin-lactone / ortho-hydroxy-atorvastatin lactone [extracellular space]

9. Glucuronate transport in via proton symport (in),2-hydroxy S-ibuprofen-glucuronide
   2-hydroxy S-ibuprofen-glucuronide [extracellular space] + H+ [extracellular space] => 2-hydroxy S-ibuprofen-glucuronide [cytosol] + H+ [cytosol]

10. beta-glucuronidase reaction product export,2-hydroxy-S-ibuprofen
   2-hydroxy-S-ibuprofen [cytosol] => 2-hydroxy-S-ibuprofen [extracellular space]

11. Glucuronate transport in via proton symport 2-Hydroxy Carbamazepine Glucuronide
   2-Hydroxy Carbamazepine Glucuronide [extracellular space] + H+ [extracellular space] => 2-Hydroxy Carbamazepine Glucuronide [cytosol] + H+ [cytosol]

12. beta-glucuronidase reaction product export 2-Hydroxycarbamazepine
   2-Hydroxycarbamazepine [cytosol] => 2-Hydroxycarbamazepine [extracellular space]

13. Glucuronate transport in via proton symport 2-Hydroxymetronidazole Glucuronide
   2-Hydroxymetronidazole Glucuronide [extracellular space] + H+ [extracellular space] => 2-Hydroxymetronidazole Glucuronide [cytosol] + H+ [cytosol]

14. beta-glucuronidase reaction product export 2-Hydroxymetronidazole
   2-Hydroxymetronidazole [cytosol] => 2-Hydroxymetronidazole [extracellular space]

15. Glucuronate transport in via proton symport (in),3-hydroxy S-ibuprofen-glucuronide
   3-hydroxy S-ibuprofen-glucuronide [extracellular space] + H+ [extracellular space] => 3-hydroxy S-ibuprofen-glucuronide [cytosol] + H+ [cytosol]

16. beta-glucuronidase reaction product export,3-hydroxy S-ibuprofen
   3-hydroxy S-ibuprofen [cytosol] => 3-hydroxy S-ibuprofen [extracellular space]

17. beta-glucuronidase reaction product export 3-methoxy-acetaminophen
   3-methoxy-acetaminophen [cytosol] => 3-methoxy-acetaminophen [extracellular space]

18. Glucuronate transport in via proton symport 3-Hydroxy Carbamazepine Glucuronide
   3-Hydroxy Carbamazepine Glucuronide [extracellular space] + H+ [extracellular space] => 3-Hydroxy Carbamazepine Glucuronide [cytosol] + H+ [cytosol]

19. beta-glucuronidase reaction product export 3-Hydroxycarbamazepine
   3-Hydroxycarbamazepine [cytosol] => 3-Hydroxycarbamazepine [extracellular space]

20. Glucuronate transport in via proton symport 3-Hydroxydesloratadine Glucuronide
   3-Hydroxydesloratadine Glucuronide [extracellular space] + H+ [extracellular space] => 3-Hydroxydesloratadine Glucuronide [cytosol] + H+ [cytosol]

21. beta-glucuronidase reaction product export 3-Hydroxydesloratadine
   3-Hydroxydesloratadine [cytosol] => 3-Hydroxydesloratadine [extracellular space]

22. Glucuronate transport in via proton symport 3-Hydroxy N-Desethylamiodarone Glucuronide (3-Hydroxy_MDEA_Glc) (M15)
   3-Hydroxy N-Desethylamiodarone Glucuronide (3-Hydroxy_MDEA_Glc) (M15) [extracellular space] + H+ [extracellular space] => 3-Hydroxy N-Desethylamiodarone Glucuronide (3-Hydroxy_MDEA_Glc) (M15) [cytosol] + H+ [cytosol]

23. beta-glucuronidase reaction product export 3-Hydroxy N-Desethylamiodarone (3-Hydroxy_MDEA) (M8)
   3-Hydroxy N-Desethylamiodarone (3-Hydroxy_MDEA) (M8) [cytosol] => 3-Hydroxy N-Desethylamiodarone (3-Hydroxy_MDEA) (M8) [extracellular space]

24. Glucuronate transport in via proton symport 3-Hydroxymorphinan O-Glucuronide
   3-Hydroxymorphinan O-Glucuronide [extracellular space] + H+ [extracellular space] => 3-Hydroxymorphinan O-Glucuronide [cytosol] + H+ [cytosol]

25. beta-glucuronidase reaction product export 3-Hydroxymorphinan
   3-Hydroxymorphinan [cytosol] => 3-Hydroxymorphinan [extracellular space]

26. Glucuronate transport in via proton symport 4-Dehydroxytempol 1-O-Glucuronide
   4-Dehydroxytempol 1-O-Glucuronide [extracellular space] + H+ [extracellular space] => 4-Dehydroxytempol 1-O-Glucuronide [cytosol] + H+ [cytosol]

27. beta-glucuronidase reaction product export 4-Dehydroxytempol
   4-Dehydroxytempol [cytosol] => 4-Dehydroxytempol [extracellular space]

28. Glucuronate transport in via proton symport 4-OH-midazolam-glucuronide
   4-OH-midazolam-glucuronide [extracellular space] + H+ [extracellular space] => 4-OH-midazolam-glucuronide [cytosol] + H+ [cytosol]

29. beta-glucuronidase reaction product export 4-OH-midazolam
   4-OH-midazolam [cytosol] => 4-OH-midazolam [extracellular space]

30. Glucuronate transport in via proton symport 4-Hydroxydiclofenac Glucuronide
   4-Hydroxydiclofenac Glucuronide [extracellular space] + H+ [extracellular space] => 4-Hydroxydiclofenac Glucuronide [cytosol] + H+ [cytosol]

31. beta-glucuronidase reaction product export 4-Hydroxydiclofenac
   4-Hydroxydiclofenac [cytosol] => 4-Hydroxydiclofenac [extracellular space]

32. Glucuronate transport in via proton symport 4-Hydroxybenzyl Ketoprofen Glucuronide
   4-Hydroxybenzyl Ketoprofen Glucuronide [extracellular space] + H+ [extracellular space] => 4-Hydroxybenzyl Ketoprofen Glucuronide [cytosol] + H+ [cytosol]

33. beta-glucuronidase reaction product export 4-Hydroxybenzyl Ketoprofen
   4-Hydroxybenzyl Ketoprofen [cytosol] => 4-Hydroxybenzyl Ketoprofen [extracellular space]

34. Glucuronate transport in via proton symport 4-Hydroxy Levamisole Glucuronide
   4-Hydroxy Levamisole Glucuronide [extracellular space] + H+ [extracellular space] => 4-Hydroxy Levamisole Glucuronide [cytosol] + H+ [cytosol]

35. beta-glucuronidase reaction product export 4-Hydroxy Levamisole (M1)
   4-Hydroxy Levamisole (M1) [cytosol] => 4-Hydroxy Levamisole (M1) [extracellular space]

36. Glucuronate transport in via proton symport 4-Hydroxymethamphetamine Glucuronide
   4-Hydroxymethamphetamine Glucuronide [extracellular space] + H+ [extracellular space] => 4-Hydroxymethamphetamine Glucuronide [cytosol] + H+ [cytosol]

37. beta-glucuronidase reaction product export 4-Hydroxymethamphetamine
   4-Hydroxymethamphetamine [cytosol] => 4-Hydroxymethamphetamine [extracellular space]

38. Glucuronate transport in via proton symport 4-Hydroxypropranolol Glucuronide
   4-Hydroxypropranolol Glucuronide [extracellular space] + H+ [extracellular space] => 4-Hydroxypropranolol Glucuronide [cytosol] + H+ [cytosol]

39. beta-glucuronidase reaction product export 4-Hydroxypropanolol
   4-Hydroxypropanolol [cytosol] => 4-Hydroxypropanolol [extracellular space]

40. Glucuronate transport in via proton symport 4-Hydroxy Triazolam Glucuronide
   4-Hydroxy Triazolam Glucuronide [extracellular space] + H+ [extracellular space] => 4-Hydroxy Triazolam Glucuronide [cytosol] + H+ [cytosol]

41. beta-glucuronidase reaction product export 4-Hydroxytriazolam
   4-Hydroxytriazolam [cytosol] => 4-Hydroxytriazolam [extracellular space]

42. Glucuronate transport in via proton symport 4-Hydroxyvoriconazole Glucuronide
   4-Hydroxyvoriconazole Glucuronide [extracellular space] + H+ [extracellular space] => 4-Hydroxyvoriconazole Glucuronide [cytosol] + H+ [cytosol]

43. beta-glucuronidase reaction product export 4-Hydroxyvoriconazole
   4-Hydroxyvoriconazole [cytosol] => 4-Hydroxyvoriconazole [extracellular space]

44. Glucuronate transport in via proton symport 5-hydroxy-fluvastatin-glucuronide
   5-hydroxy-fluvastatin-glucuronide [extracellular space] + H+ [extracellular space] => 5-hydroxy-fluvastatin-glucuronide [cytosol] + H+ [cytosol]

45. beta-glucuronidase reaction product export 5-hydroxy-fluvastatin
   5-hydroxy-fluvastatin [cytosol] => 5-hydroxy-fluvastatin [extracellular space]

46. Glucuronate transport in via proton symport 5-Hydroxy-Sulfapyridine-O-Glucuronide
   5-Hydroxy-Sulfapyridine-O-Glucuronide [extracellular space] + H+ [extracellular space] => 5-Hydroxy-Sulfapyridine-O-Glucuronide [cytosol] + H+ [cytosol]

47. beta-glucuronidase reaction product export 5-Hydroxy-Sulfapyridine
   5-Hydroxy-Sulfapyridine [cytosol] => 5-Hydroxy-Sulfapyridine [extracellular space]

48. Glucuronate transport in via proton symport 6-beta-OH-gliclazide-glucuronide
   6-beta-OH-gliclazide-glucuronide [extracellular space] + H+ [extracellular space] => 6-beta-OH-gliclazide-glucuronide [cytosol] + H+ [cytosol]

49. beta-glucuronidase reaction product export 6-beta-OH-gliclazide
   6-beta-OH-gliclazide [cytosol] => 6-beta-OH-gliclazide [extracellular space]

50. Glucuronate transport in via proton symport 6-hydroxy-fluvastatin-glucuronide
   6-hydroxy-fluvastatin-glucuronide [extracellular space] + H+ [extracellular space] => 6-hydroxy-fluvastatin-glucuronide [cytosol] + H+ [cytosol]

51. beta-glucuronidase reaction product export 6-hydroxy-fluvastatin
   6-hydroxy-fluvastatin [cytosol] => 6-hydroxy-fluvastatin [extracellular space]

52. Glucuronate transport in via proton symport (in),7-beta-OH-gliclazide-glucuronide
   7-beta-OH-gliclazide-glucuronide [extracellular space] + H+ [extracellular space] => 7-beta-OH-gliclazide-glucuronide [cytosol] + H+ [cytosol]

53. beta-glucuronidase reaction product export,7-beta-OH-gliclazide
   7-beta-OH-gliclazide [cytosol] => 7-beta-OH-gliclazide [extracellular space]

54. Glucuronate transport in via proton symport 7-hydroxy-Efavirenz Glucuronide
   7-hydroxy-Efavirenz Glucuronide [extracellular space] + H+ [extracellular space] => 7-hydroxy-Efavirenz Glucuronide [cytosol] + H+ [cytosol]

55. beta-glucuronidase reaction product export 7-hydroxy-Efavirenz
   7-hydroxy-Efavirenz [cytosol] => 7-hydroxy-Efavirenz [extracellular space]

56. Glucuronate transport in via proton symport 8 14-Dihydroxyefavirenz Glucuronide
   8,14-Dihydroxyefavirenz Glucuronide [extracellular space] + H+ [extracellular space] => 8,14-Dihydroxyefavirenz Glucuronide [cytosol] + H+ [cytosol]

57. beta-glucuronidase reaction product export 8 14-Dihydroxyefavirenz
   8,14-Dihydroxyefavirenz [cytosol] => 8,14-Dihydroxyefavirenz [extracellular space]

58. Glucuronate transport in via proton symport 8-hydroxy-Efavirenz Glucuronide
   8-hydroxy-Efavirenz Glucuronide [extracellular space] + H+ [extracellular space] => 8-hydroxy-Efavirenz Glucuronide [cytosol] + H+ [cytosol]

59. beta-glucuronidase reaction product export 8-hydroxy-Efavirenz
   8-hydroxy-Efavirenz [cytosol] => 8-hydroxy-Efavirenz [extracellular space]

60. Acetaldehyde Reversible Transport
   Acetaldehyde [extracellular space] <=> Acetaldehyde [cytosol]
   MetaNetX MNXR95212

61. N-Acetyl-D-glucosamine transport via PEP:Pyr PTS, EC 2.7.1.69
   N-acetyl-D-glucosamine [extracellular space] + Phosphoenolpyruvate [cytosol] => N-acetyl-D-glucosamine 6-phosphate(2-) [cytosol] + Pyruvate [cytosol]
   Genes: HMPREF1088_RS12780 and unknown gene and HMPREF1088_RS12755 and HMPREF1088_RS12780
   MetaNetX MNXR81468

62. Glucuronate transport in via proton symport Acetaminophen glucuronide
   Acetaminophen glucuronide [extracellular space] + H+ [extracellular space] => Acetaminophen glucuronide [cytosol] + H+ [cytosol]

63. Glucuronate transport in via proton symport Acetaminophen Glucuronide
   Acetaminophen Glucuronide [extracellular space] + H+ [extracellular space] => Acetaminophen Glucuronide [cytosol] + H+ [cytosol]

64. beta-glucuronidase reaction product export Acetaminophen
   acetaminophen/ paracetamol [cytosol] => acetaminophen/ paracetamol [extracellular space]

65. Glucuronate transport in via proton symport Acetyl 4-Aminobenzoylglycine Glucuronide
   Acetyl 4-Aminobenzoylglycine Glucuronide [extracellular space] + H+ [extracellular space] => Acetyl 4-Aminobenzoylglycine Glucuronide [cytosol] + H+ [cytosol]

66. beta-glucuronidase reaction product export Acetyl 4-Aminobenzoylglycine
   Acetyl 4-Aminobenzoylglycine [cytosol] => Acetyl 4-Aminobenzoylglycine [extracellular space]

67. acetate transporter
   Acetate [extracellular space] <=> Acetate [cytosol]

68. Adenosylcobalamin transport via ABC system
   Adenosylcobalamin [extracellular space] + ATP [cytosol] + H2O [cytosol] => Adenosylcobalamin [cytosol] + ADP [cytosol] + H+ [cytosol] + phosphate [cytosol]
   Genes: 999404.4.3208_54.peg or 999404.4.3209_56.peg or 999404.4.3210_55.peg or 999404.4.5182_55.peg
   MetaNetX MNXR79875

69. L-alanyl-L-aspartate transport via ABC system
   L-alanyl-L-aspartate [extracellular space] + ATP [cytosol] + H2O [cytosol] => ADP [cytosol] + L-alanyl-L-aspartate [cytosol] + H+ [cytosol] + phosphate [cytosol]
   Genes: (HMPREF1088_RS02310 or HMPREF1088_RS15535 or HMPREF1088_RS04030 or HMPREF1088_RS04120 or HMPREF1088_RS02370 or HMPREF1088_RS17315 or HMPREF1088_RS17600) or (HMPREF1088_RS15545 or HMPREF1088_RS04110 or HMPREF1088_RS02380) or (HMPREF1088_RS15470 or HMPREF1088_RS02375 or HMPREF1088_RS17605 or HMPREF1088_RS02315 or HMPREF1088_RS15540 or HMPREF1088_RS04125 or HMPREF1088_RS04035 or HMPREF1088_RS17320) or (HMPREF1088_RS18930 or HMPREF1088_RS02330) or (HMPREF1088_RS02365 or HMPREF1088_RS17310 or HMPREF1088_RS17620 or HMPREF1088_RS04130 or HMPREF1088_RS24830 or HMPREF1088_RS15555 or HMPREF1088_RS04025 or HMPREF1088_RS15485)
   MetaNetX MNXR66728

70. L-alanyl-L-glutamine transport via ABC system
   L-alanyl-L-glutamine [extracellular space] + ATP [cytosol] + H2O [cytosol] => ADP [cytosol] + L-alanyl-L-glutamine [cytosol] + H+ [cytosol] + phosphate [cytosol]
   Genes: (HMPREF1088_RS17315 or HMPREF1088_RS02310 or HMPREF1088_RS15535 or HMPREF1088_RS04120 or HMPREF1088_RS02370 or HMPREF1088_RS04030 or HMPREF1088_RS17600) or (HMPREF1088_RS02380 or HMPREF1088_RS04110 or HMPREF1088_RS15545) or (HMPREF1088_RS15540 or HMPREF1088_RS04125 or HMPREF1088_RS17320 or HMPREF1088_RS04035 or HMPREF1088_RS02315 or HMPREF1088_RS15470 or HMPREF1088_RS17605 or HMPREF1088_RS02375) or (HMPREF1088_RS18930 or HMPREF1088_RS02330) or (HMPREF1088_RS15485 or HMPREF1088_RS24830 or HMPREF1088_RS15555 or HMPREF1088_RS04025 or HMPREF1088_RS04130 or HMPREF1088_RS17620 or HMPREF1088_RS17310 or HMPREF1088_RS02365)
   MetaNetX MNXR66733

71. L-alanyl-L-glutamate transport via ABC system
   L-alanyl-L-glutamate [extracellular space] + ATP [cytosol] + H2O [cytosol] => ADP [cytosol] + L-alanyl-L-glutamate [cytosol] + H+ [cytosol] + phosphate [cytosol]
   Genes: (HMPREF1088_RS17315 or HMPREF1088_RS15535 or HMPREF1088_RS04030 or HMPREF1088_RS04120 or HMPREF1088_RS02370 or HMPREF1088_RS02310 or HMPREF1088_RS17600) or (HMPREF1088_RS04110 or HMPREF1088_RS15545 or HMPREF1088_RS02380) or (HMPREF1088_RS15470 or HMPREF1088_RS17605 or HMPREF1088_RS02375 or HMPREF1088_RS02315 or HMPREF1088_RS04035 or HMPREF1088_RS17320 or HMPREF1088_RS15540 or HMPREF1088_RS04125) or (HMPREF1088_RS02330 or HMPREF1088_RS18930) or (HMPREF1088_RS02365 or HMPREF1088_RS17310 or HMPREF1088_RS17620 or HMPREF1088_RS04130 or HMPREF1088_RS04025 or HMPREF1088_RS15555 or HMPREF1088_RS24830 or HMPREF1088_RS15485)
   MetaNetX MNXR27782

72. L-alanylglycine transport via ABC system
   L-alanylglycine [extracellular space] + ATP [cytosol] + H2O [cytosol] => ADP [cytosol] + L-alanylglycine [cytosol] + H+ [cytosol] + phosphate [cytosol]
   Genes: (HMPREF1088_RS04120 or HMPREF1088_RS15535 or HMPREF1088_RS02370 or HMPREF1088_RS04030 or HMPREF1088_RS02310 or HMPREF1088_RS17315 or HMPREF1088_RS17600) or (HMPREF1088_RS04110 or HMPREF1088_RS15545 or HMPREF1088_RS02380) or (HMPREF1088_RS02315 or HMPREF1088_RS15470 or HMPREF1088_RS02375 or HMPREF1088_RS17605 or HMPREF1088_RS17320 or HMPREF1088_RS04035 or HMPREF1088_RS15540 or HMPREF1088_RS04125) or (HMPREF1088_RS18930 or HMPREF1088_RS02330) or (HMPREF1088_RS15555 or HMPREF1088_RS24830 or HMPREF1088_RS04025 or HMPREF1088_RS15485 or HMPREF1088_RS17620 or HMPREF1088_RS04130 or HMPREF1088_RS17310 or HMPREF1088_RS02365)
   MetaNetX MNXR66734

73. L-alanyl-L-histidine transport via ABC system
   L-alanyl-L-histidine [extracellular space] + ATP [cytosol] + H2O [cytosol] => ADP [cytosol] + L-alanyl-L-histidine [cytosol] + H+ [cytosol] + phosphate [cytosol]
   Genes: (HMPREF1088_RS17600 or HMPREF1088_RS17315 or HMPREF1088_RS04030 or HMPREF1088_RS15535 or HMPREF1088_RS04120 or HMPREF1088_RS02370 or HMPREF1088_RS02310) or (HMPREF1088_RS15545 or HMPREF1088_RS04110 or HMPREF1088_RS02380) or (HMPREF1088_RS17320 or HMPREF1088_RS04035 or HMPREF1088_RS15540 or HMPREF1088_RS04125 or HMPREF1088_RS02315 or HMPREF1088_RS15470 or HMPREF1088_RS17605 or HMPREF1088_RS02375) or (HMPREF1088_RS02330 or HMPREF1088_RS18930) or (HMPREF1088_RS17620 or HMPREF1088_RS04130 or HMPREF1088_RS15485 or HMPREF1088_RS04025 or HMPREF1088_RS15555 or HMPREF1088_RS24830 or HMPREF1088_RS02365 or HMPREF1088_RS17310)
   MetaNetX MNXR66735

74. L-alanyl-L-leucine transport via ABC system
   L-alanyl-L-leucine [extracellular space] + ATP [cytosol] + H2O [cytosol] => ADP [cytosol] + L-alanyl-L-leucine [cytosol] + H+ [cytosol] + phosphate [cytosol]
   Genes: (HMPREF1088_RS02310 or HMPREF1088_RS15535 or HMPREF1088_RS02370 or HMPREF1088_RS04120 or HMPREF1088_RS04030 or HMPREF1088_RS17315 or HMPREF1088_RS17600) or (HMPREF1088_RS15545 or HMPREF1088_RS04110 or HMPREF1088_RS02380) or (HMPREF1088_RS02315 or HMPREF1088_RS15470 or HMPREF1088_RS17605 or HMPREF1088_RS02375 or HMPREF1088_RS17320 or HMPREF1088_RS04035 or HMPREF1088_RS15540 or HMPREF1088_RS04125) or (HMPREF1088_RS02330 or HMPREF1088_RS18930) or (HMPREF1088_RS17620 or HMPREF1088_RS04130 or HMPREF1088_RS15485 or HMPREF1088_RS24830 or HMPREF1088_RS04025 or HMPREF1088_RS15555 or HMPREF1088_RS02365 or HMPREF1088_RS17310)
   MetaNetX MNXR66736

75. L-alanyl-L-threonine transport via ABC system
   L-alanyl-L-threonine [extracellular space] + ATP [cytosol] + H2O [cytosol] => ADP [cytosol] + L-alanyl-L-threonine [cytosol] + H+ [cytosol] + phosphate [cytosol]
   Genes: (HMPREF1088_RS17315 or HMPREF1088_RS02310 or HMPREF1088_RS15535 or HMPREF1088_RS04120 or HMPREF1088_RS02370 or HMPREF1088_RS04030 or HMPREF1088_RS17600) or (HMPREF1088_RS04110 or HMPREF1088_RS15545 or HMPREF1088_RS02380) or (HMPREF1088_RS04035 or HMPREF1088_RS17320 or HMPREF1088_RS04125 or HMPREF1088_RS15540 or HMPREF1088_RS17605 or HMPREF1088_RS02375 or HMPREF1088_RS15470 or HMPREF1088_RS02315) or (HMPREF1088_RS02330 or HMPREF1088_RS18930) or (HMPREF1088_RS15485 or HMPREF1088_RS04025 or HMPREF1088_RS15555 or HMPREF1088_RS24830 or HMPREF1088_RS04130 or HMPREF1088_RS17620 or HMPREF1088_RS17310 or HMPREF1088_RS02365)
   MetaNetX MNXR79909

76. Allatoin transport in via proton symport
   Allantoin [extracellular space] + H+ [extracellular space] <=> Allantoin [cytosol] + H+ [cytosol]
   Genes: HMPREF1088_RS17845
   MetaNetX MNXR81660

77. Glucuronate transport in via proton symport 4-Hydroxyalprazolam Glucuronide
   4-Hydroxyalprazolam Glucuronide [extracellular space] + H+ [extracellular space] => 4-Hydroxyalprazolam Glucuronide [cytosol] + H+ [cytosol]

78. beta-glucuronidase reaction product export 4-Hydroxyalprazolam
   4-Hydroxyalprazolam [cytosol] => 4-Hydroxyalprazolam [extracellular space]

79. Glucuronate transport in via proton symport Alpha-Hydroxyalprazolam Glucuronide
   Alpha-Hydroxyalprazolam Glucuronide [extracellular space] + H+ [extracellular space] => Alpha-Hydroxyalprazolam Glucuronide [cytosol] + H+ [cytosol]

80. beta-glucuronidase reaction product export Alpha-Hydroxyalprazolam
   Alpha-Hydroxyalprazolam [cytosol] => Alpha-Hydroxyalprazolam [extracellular space]

81. Glucuronate transport in via proton symport Desmethylalfentanil Glucuronide (AM14 Glucuronide)
   Desmethylalfentanil Glucuronide (AM14 Glucuronide) [extracellular space] + H+ [extracellular space] => Desmethylalfentanil Glucuronide (AM14 Glucuronide) [cytosol] + H+ [cytosol]

82. beta-glucuronidase reaction product export Desmethylalfentanil (AM14)
   Desmethylalfentanil (AM14) [cytosol] => Desmethylalfentanil (AM14) [extracellular space]

83. beta-glucuronidase reaction product export AM1c (cyclosporine)
   AM1c (cyclosporine) [cytosol] => AM1c (cyclosporine) [extracellular space]

84. Glucuronate transport in via proton symport AM1c-glucuronide (cyclosporine)
   AM1c-glucuronide (cyclosporine) [extracellular space] + H+ [extracellular space] => AM1c-glucuronide (cyclosporine) [cytosol] + H+ [cytosol]

85. Glucuronate transport in via proton symport N-(4-Hydroxyphenyl)Propanamide Glucuronide (AM5 Glucuronide)
   N-(4-Hydroxyphenyl)Propanamide Glucuronide (AM5 Glucuronide) [extracellular space] + H+ [extracellular space] => N-(4-Hydroxyphenyl)Propanamide Glucuronide (AM5 Glucuronide) [cytosol] + H+ [cytosol]

86. beta-glucuronidase reaction product export N-(4-Hydroxyphenyl)Propanamide (AM5)
   N-(4-Hydroxyphenyl)Propanamide (AM5) [cytosol] => N-(4-Hydroxyphenyl)Propanamide (AM5) [extracellular space]

87. Glucuronate transport in via proton symport Desmethylnoralfentanil Glucuronide (AM6 Glucuronide)
   Desmethylnoralfentanil Glucuronide (AM6 Glucuronide) [extracellular space] + H+ [extracellular space] => Desmethylnoralfentanil Glucuronide (AM6 Glucuronide) [cytosol] + H+ [cytosol]

88. beta-glucuronidase reaction product export Desmethylnoralfentanil (AM6)
   Desmethylnoralfentanil (AM6) [cytosol] => Desmethylnoralfentanil (AM6) [extracellular space]

89. Glucuronate transport in via proton symport Carboxylamiodarone Glucuronide (M19)
   Carboxylamiodarone Glucuronide (M19) [extracellular space] + H+ [extracellular space] => Carboxylamiodarone Glucuronide (M19) [cytosol] + H+ [cytosol]

90. beta-glucuronidase reaction product export Carboxylamiodarone (M12)
   Carboxylamiodarone (M12) [cytosol] => Carboxylamiodarone (M12) [extracellular space]

91. Glucuronate transport in via proton symport Amiodarone Glucuronide (M16)
   Amiodarone Glucuronide (M16) [extracellular space] + H+ [extracellular space] => Amiodarone Glucuronide (M16) [cytosol] + H+ [cytosol]

92. beta-glucuronidase reaction product export Amiodarone
   Amiodarone [cytosol] => Amiodarone [extracellular space]

93. Glucuronate transport in via proton symport Amantadine M6 Glucuronide
   Amantadine M6 Glucuronide [extracellular space] + H+ [extracellular space] => Amantadine M6 Glucuronide [cytosol] + H+ [cytosol]

94. beta-glucuronidase reaction product export Oxidation Product Of M3 M6
   Oxidation Product Of M3 M6 [cytosol] => Oxidation Product Of M3 M6 [extracellular space]

95. Glucuronate transport in via proton symport 4-Aminobenzoylglycine Glucuronide
   4-Aminobenzoylglycine Glucuronide [extracellular space] + H+ [extracellular space] => 4-Aminobenzoylglycine Glucuronide [cytosol] + H+ [cytosol]

96. beta-glucuronidase reaction product export 4-Aminobenzoylglycine
   4-Aminobenzoylglycine [cytosol] => 4-Aminobenzoylglycine [extracellular space]

97. arbutin transport via PEP:Pyr PTS
   Arbutin [extracellular space] + Phosphoenolpyruvate [cytosol] => Arbutin 6-phosphate [cytosol] + Pyruvate [cytosol]
   Genes: unknown gene and (HMPREF1088_RS07780 or HMPREF1088_RS13915 or HMPREF1088_RS00360 or HMPREF1088_RS12770) and HMPREF1088_RS12755 and (HMPREF1088_RS07780 or HMPREF1088_RS13915 or HMPREF1088_RS12770 or HMPREF1088_RS00360) and (HMPREF1088_RS12770 or HMPREF1088_RS00360 or HMPREF1088_RS13915 or HMPREF1088_RS07780)
   MetaNetX MNXR27756

98. L-arabinose transport via ABC system, EC 3.6.3.17
   L-arabinose [extracellular space] + ATP [cytosol] + H2O [cytosol] => ADP [cytosol] + L-arabinose [cytosol] + H+ [cytosol] + phosphate [cytosol]
   Genes: ((HMPREF1088_RS01775 or HMPREF1088_RS09690 or HMPREF1088_RS02690 or HMPREF1088_RS03260) and HMPREF1088_RS09695 and HMPREF1088_RS01780) or (HMPREF1088_RS04815 or HMPREF1088_RS23585) or (HMPREF1088_RS08310 or HMPREF1088_RS18255) or (HMPREF1088_RS08315 or HMPREF1088_RS18250) or (HMPREF1088_RS18245 or HMPREF1088_RS08320)
   MetaNetX MNXR774

99. arsenobetaine transport in via proton symport
   Arsenobetaine [extracellular space] + H+ [extracellular space] <=> Arsenobetaine [cytosol] + H+ [cytosol]
   Genes: HMPREF1088_RS03490 or HMPREF1088_RS20600
   MetaNetX MNXR79899

100. beta-glucuronidase reaction product export atorvastatin-acid
   atorvastatin-acid [cytosol] => atorvastatin-acid [extracellular space]

101. Glucuronate transport in via proton symport atorvastatin-acyl-glucuronide / G2
   atorvastatin-acyl-glucuronide / G2 [extracellular space] + H+ [extracellular space] => atorvastatin-acyl-glucuronide / G2 [cytosol] + H+ [cytosol]

102. Glucuronate transport in via proton symport atorvastatin-ether-glucuronide -G1
   atorvastatin-ether-glucuronide -G1 [extracellular space] + H+ [extracellular space] => atorvastatin-ether-glucuronide -G1 [cytosol] + H+ [cytosol]

103. Glucuronate transport in via proton symport atorvastatin-lactone-ether-glucuronide / G3
   atorvastatin-lactone-ether-glucuronide / G3 [extracellular space] + H+ [extracellular space] => atorvastatin-lactone-ether-glucuronide / G3 [cytosol] + H+ [cytosol]

104. beta-glucuronidase reaction product export atorvastatin-lactone
   atorvastatin-lactone [cytosol] => atorvastatin-lactone [extracellular space]

105. Glucuronate transport in via proton symport Bis-(P-Hydroxy-Phenyl)-Pyridyl-2-Methane Glucuronide
   Bis-(P-Hydroxy-Phenyl)-Pyridyl-2-Methane Glucuronide [extracellular space] + H+ [extracellular space] => Bis-(P-Hydroxy-Phenyl)-Pyridyl-2-Methane Glucuronide [cytosol] + H+ [cytosol]

106. beta-glucuronidase reaction product export (Bis-(P-Hydroxyphenyl)-Pyridyl-2-Methane
   (Bis-(P-Hydroxyphenyl)-Pyridyl-2-Methane [cytosol] => (Bis-(P-Hydroxyphenyl)-Pyridyl-2-Methane [extracellular space]

107. beta-glucuronidase reaction product export BILR 355
   BILR 355 [cytosol] => BILR 355 [extracellular space]

108. Glucuronate transport in via proton symport BILR M10
   BILR M10 [extracellular space] + H+ [extracellular space] => BILR M10 [cytosol] + H+ [cytosol]

109. Glucuronate transport in via proton symport BILR M12
   BILR M12 [extracellular space] + H+ [extracellular space] => BILR M12 [cytosol] + H+ [cytosol]

110. beta-glucuronidase reaction product export BILR M14
   BILR M14 [cytosol] => BILR M14 [extracellular space]

111. Glucuronate transport in via proton symport BILR M15
   BILR M15 [extracellular space] + H+ [extracellular space] => BILR M15 [cytosol] + H+ [cytosol]

112. Glucuronate transport in via proton symport BILR M16
   BILR M16 [extracellular space] + H+ [extracellular space] => BILR M16 [cytosol] + H+ [cytosol]

113. beta-glucuronidase reaction product export BILR M7
   BILR M7 [cytosol] => BILR M7 [extracellular space]

114. Glucuronate transport in via proton symport Bosentan Glucuronide
   Bosentan Glucuronide [extracellular space] + H+ [extracellular space] => Bosentan Glucuronide [cytosol] + H+ [cytosol]

115. beta-glucuronidase reaction product export Bosentan
   Bosentan [cytosol] => Bosentan [extracellular space]

116. Biotin transport via ABC system
   ATP [cytosol] + Biotin [extracellular space] + H2O [cytosol] => ADP [cytosol] + Biotin [cytosol] + H+ [cytosol] + phosphate [cytosol]
   Genes: 999404.4.1274_16.peg or 999404.4.5425_16.peg
   MetaNetX MNXR27598

117. butanesulfonate transport via ABC system
   ATP [cytosol] + butanesulfonate [extracellular space] + H2O [cytosol] => ADP [cytosol] + butanesulfonate [cytosol] + H+ [cytosol] + phosphate [cytosol]
   Genes: HMPREF1088_RS11325 and HMPREF1088_RS11330 and HMPREF1088_RS18945
   MetaNetX MNXR55116

118. Glucuronate transport in via proton symport Benzoic Acid Glucuronide
   Benzoic Acid Glucuronide [extracellular space] + H+ [extracellular space] => Benzoic Acid Glucuronide [cytosol] + H+ [cytosol]

119. beta-glucuronidase reaction product export Benzoate
   benzoate [cytosol] => benzoate [extracellular space]

120. Glucuronate transport in via proton symport (in),S-carboxy ibuprofen glucuronide
   S-carboxy ibuprofen glucuronide [extracellular space] + H+ [extracellular space] => S-carboxy ibuprofen glucuronide [cytosol] + H+ [cytosol]

121. beta-glucuronidase reaction product export,S-carboxy ibuprofen
   S-carboxy ibuprofen [cytosol] => S-carboxy ibuprofen [extracellular space]

122. Calcium transport via proton antiport, irreversible
   calcium(2+) [extracellular space] + H+ [cytosol] => calcium(2+) [cytosol] + H+ [extracellular space]
   MetaNetX MNXR1036

Subsystem: Transport, extracellular